29347.0 (lanl/friendlyNets): biotin biosynthesis I
Organism: [Clostridium] scindens
10 reactions and 4 genes.
The model file names no subsystems; reactions are grouped by the subsystem or pathway that their identifiers have in BiGG, VMH, KEGG or MetaCyc, so a group may be only a fragment of its pathway.

- Dethiobiotin + 2 S-Adenosyl-L-methionine + L-Cysteine -> L-Alanine + 2 L-Methionine + BIOT + 2 5'-Deoxyadenosine in the cytosol. biotin synthase (EC 2.8.1.6), encoded by QYX28016.1.
- S-Adenosyl-L-methionine + Malonyl-acyl-carrierprotein- -> S-Adenosyl-homocysteine + Malonyl-acp-methyl-ester in the cytosol. rxn41452_c0 (EC 2.1.1.197), no gene assigned.
- Malonyl-acp-methyl-ester + Malonyl-acyl-carrierprotein- <-> CO2 + ACP + 3-Ketoglutaryl-ACP-methyl-ester in the cytosol. 3-oxo-glutaryl-[acp] methyl ester synthase, encoded by QYX26561.1.
- 3-Ketoglutaryl-ACP-methyl-ester + NADPH + H+ <-> 3-Hydroxyglutaryl-ACP-methyl-ester + NADP in the cytosol. 3-oxo-glutaryl-[acp] methyl ester reductase (EC 1.1.1.100), encoded by QYX26562.1.
- 3-Hydroxyglutaryl-ACP-methyl-ester -> Enoylglutaryl-ACP-methyl-esters + H2O in the cytosol. RXN-11477 (EC 4.2.1.59), encoded by QYX26560.1.
- NADPH + H+ + Enoylglutaryl-ACP-methyl-esters -> Glutaryl-ACP-methyl-esters + NADP in the cytosol. RXN-11478 (EC 1.3.1.10), no gene assigned.
- Malonyl-acyl-carrierprotein- + Glutaryl-ACP-methyl-esters -> CO2 + ACP + 3-Ketopimeloyl-ACP-methyl-esters in the cytosol. RXN-11479 (EC 2.3.1.41), no gene assigned.
- 3-Ketopimeloyl-ACP-methyl-esters + NADPH + H+ <-> NADP + 3-hydroxypimeloyl-ACP-methyl-esters in the cytosol. 3-oxo-pimeloyl-[acp] methyl ester reductase (EC 1.1.1.100), encoded by QYX26562.1.
- 3-hydroxypimeloyl-ACP-methyl-esters -> Enoylpimeloyl-ACP-methyl-esters + H2O in the cytosol. RXN-11481 (EC 4.2.1.59), encoded by QYX26560.1.
- NADPH + H+ + Enoylpimeloyl-ACP-methyl-esters -> NADP + O-[S-(6-methoxycarbonylhexanoyl)pantetheine-4'-phosphoryl]-L-serine(1-) residue in the cytosol. RXN-11482 (EC 1.3.1.10), no gene assigned.

Genes: QYX26562.1, QYX26560.1, QYX26561.1, QYX28016.1